Path2Models BMID000000140547: Amino sugar and nucleotide sugar metabolism
Organism: Prosthecochloris aestuarii (strain DSM 271 / SK 413)
24 reactions and 39 genes.
The model assigns no subsystems; reactions are grouped by the KEGG pathway of their KEGG reaction, so a group may be only a fragment of its pathway. Arrows are two-way because the pipeline did not curate directions.

1. UDP-glucose 4-epimerase (MNXR55998_i), EC 5.1.3.2
   UDP-D-glucose(2-) <=> UDP-alpha-D-galactose  (intracellular)
   Genes: Paes_2250 or MetaCyc_GHUT_2300_MONOMER

2. UDP-glucuronate 4-epimerase (MNXR5459_i), EC 5.1.3.6
   UDP-alpha-D-galacturonate <=> UDP-alpha-D-glucuronate(3-)  (intracellular)
   Genes: Paes_1510

3. UDP-glucose:NAD+ 6-oxidoreductase (MNXR24865_i), EC 1.1.1.22
   H2O + UDP-D-glucose(2-) + 2 NAD(+) <=> 3 H(+) + 2 NADH(2-) + UDP-alpha-D-glucuronate(3-)  (intracellular)
   Genes: Paes_1003 or MetaCyc_GHUT_1038_MONOMER

4. UDP-N-acetylmuramate:NADP+ oxidoreductase (MNXR56251_i), EC 1.1.1.158
   H(+) + NADH(2-) + UDP-N-acetyl-3-O-(1-carboxylatovinyl)-alpha-D-glucosamine <=> UDP-N-acetyl-alpha-D-muramate + NAD(+)  (intracellular)
   Genes: Paes_2261 or Paes_2318 or Paes_2327

5. UDP-N-acetylmuramate:NADP+ oxidoreductase (MNXR55988_i), EC 1.1.1.158
   H(+) + UDP-N-acetyl-3-O-(1-carboxylatovinyl)-alpha-D-glucosamine + NADPH <=> NADP(+) + UDP-N-acetyl-alpha-D-muramate  (intracellular)
   Genes: Paes_2261 or Paes_2318 or Paes_2327 or MetaCyc_GHUT_2311_MONOMER or MetaCyc_GHUT_2368_MONOMER or MetaCyc_GHUT_2377_MONOMER

6. Phosphoenolpyruvate:UDP-N-acetyl-D-glucosamine 1-carboxyvinyl-transferase (MNXR55980_i), EC 2.5.1.7
   UDP-N-acetyl-alpha-D-glucosamine(2-) + phosphoenolpyruvate <=> UDP-N-acetyl-3-O-(1-carboxylatovinyl)-alpha-D-glucosamine + phosphate  (intracellular)
   Genes: Paes_0698 or MetaCyc_GHUT_722_MONOMER

7. chitobiose N-acetylglucosaminohydrolase (MNXR5635_i), EC 3.2.1.52
   N,N'-diacetylchitobiose + H2O <=> 2 N-acetyl-D-glucosamine  (intracellular)
   Genes: Paes_0169 or Paes_2172 or MetaCyc_GHUT_2221_MONOMER

8. phosphoenolpyruvate:N-acetyl-D-mannosamine-6-phosphate C-(1-carboxyvinyl)transferase (phosphate-hydrolysing, 2-carboxy-2-oxoethyl-forming) (MNXR54955_i), EC 2.5.1.56, 2.5.1.57
   N-acetyl-D-mannosamine-6-phosphate + H2O + phosphoenolpyruvate <=> N-acetylneuraminate-9-phosphate + phosphate  (intracellular)
   Genes: Paes_0910

9. UDP-N-acetyl-D-glucosamine 2-epimerase (MNXR55976_i), EC 5.1.3.14
   UDP-N-acetyl-alpha-D-glucosamine(2-) <=> UDP-N-acetyl-alpha-D-mannosamine  (intracellular)
   Genes: MetaCyc_GHUT_205_MONOMER

10. UDP-N-acetyl-D-glucosamine 2-epimerase (MNXR55977_i), EC 3.2.1.-, 3.2.1.183, 5.1.3.14
   H2O + UDP-N-acetyl-alpha-D-glucosamine(2-) <=> H(+) + UDP + N-acetyl-alpha-D-mannosamine  (intracellular)

11. phosphoenolpyruvate:N-acetyl-D-mannosamine C-(1-carboxyvinyl)transferase (phosphate-hydrolysing, 2-carboxy-2-oxoethyl-forming) (MNXR59284_i), EC 2.5.1.56, 4.1.3.19
   H2O + N-acetyl-alpha-D-mannosamine + phosphoenolpyruvate <=> N-acetylneuraminate + phosphate  (intracellular)
   Genes: Paes_0910

12. CTP:N-acetylneuraminate cytidylyltransferase (MNXR1223_i), EC 2.7.7.43
   H(+) + diphosphate(3-) + CMP-N-acetyl-beta-neuraminate <=> N-acetylneuraminate + CTP(3-)  (intracellular)
   Genes: Paes_1024

13. CTP:N-glycoloylneuraminate cytidylyltransferase (MNXR15600_i), EC 2.7.7.43
   H(+) + diphosphate(3-) + CMP-N-glycoloyl-beta-neuraminate(2-) <=> N-glycoloylneuraminate + CTP(3-)  (intracellular)
   Genes: Paes_1024

14. alpha-D-Glucose 6-phosphate ketol-isomerase (MNXR35757_i), EC 5.3.1.9
   beta-D-fructofuranose 6-phosphate(2-) <=> alpha-D-glucose 6-phosphate(2-)  (intracellular)
   Genes: Paes_1339 or MetaCyc_GHUT_1375_MONOMER

15. alpha-D-Glucose 1-phosphate 1,6-phosphomutase (MNXR34277_i), EC 5.4.2.10, 5.4.2.2, 5.4.2.5, 5.4.2.6, 5.4.2.8
   alpha-D-glucose 6-phosphate(2-) <=> alpha-D-glucose 1-phosphate(2-)  (intracellular)
   Genes: Paes_0902 or MetaCyc_GHUT_401_MONOMER or MetaCyc_GHUT_937_MONOMER or MetaCyc_GHUT_1779_MONOMER

16. ATP:alpha-D-glucose 6-phosphotransferase (MNXR14890_i), EC 2.7.1.1, 2.7.1.2
   H(+) + alpha-D-glucose 6-phosphate(2-) + ADP <=> ATP + alpha-D-glucose  (intracellular)
   Genes: Paes_2015

17. Polyphosphate:D-glucose 6-phosphotransferase (MNXR14977_i), EC 2.7.1.63
   an oligophosphate + alpha-D-glucose <=> an oligophosphate + alpha-D-glucose 6-phosphate(2-)  (intracellular)
   Genes: Paes_2015

18. D-mannose-6-phosphate aldose-ketose-isomerase (MNXR35641_i), EC 5.3.1.8
   beta-D-fructofuranose 6-phosphate(2-) <=> D-mannopyranose 6-phosphate(2-)  (intracellular)
   Genes: Paes_1727 or MetaCyc_GHUT_1773_MONOMER

19. D-mannose 6-phosphate 1,6-phosphomutase (MNXR4351_i), EC 5.4.2.8
   alpha-D-mannose 1-phosphate(2-) <=> D-mannopyranose 6-phosphate(2-)  (intracellular)
   Genes: Paes_0386 or Paes_1733 or MetaCyc_GHUT_428_MONOMER

20. GTP:alpha-D-mannose-1-phosphate guanylyltransferase (MNXR3412_i), EC 2.7.7.13
   H(+) + GTP + alpha-D-mannose 1-phosphate(2-) <=> diphosphate(3-) + GDP-alpha-D-mannose  (intracellular)
   Genes: Paes_0234 or Paes_1727 or Paes_2034

21. GDP:D-mannose-1-phosphate guanylyltransferase (MNXR55693_i), EC 2.7.7.22
   H(+) + GDP-alpha-D-mannose + phosphate <=> H(+) + GDP(2-) + alpha-D-mannose 1-phosphate(2-)  (intracellular)
   Genes: Paes_0234 or Paes_1727 or Paes_2034 or MetaCyc_GHUT_1773_MONOMER or MetaCyc_GHUT_2082_MONOMER

22. UTP:N-acetyl-alpha-D-glucosamine-1-phosphate uridylyltransferase (MNXR5200_i), EC 2.7.7.23
   H(+) + diphosphate(3-) + UDP-N-acetyl-alpha-D-glucosamine(2-) <=> H(+) + UTP (3-) + N-acetyl-alpha-D-glucosamine 1-phosphate(2-)  (intracellular)
   Genes: Paes_0378

23. L-glutamine:D-fructose-6-phosphate isomerase (deaminating) (MNXR37162_i), EC 2.6.1.16
   L-glutamine zwitterion + beta-D-fructofuranose 6-phosphate(2-) <=> 2-ammonio-2-deoxy-D-glucopyranose 6-phosphate(1-) + L-glutamate  (intracellular)
   Genes: Paes_0125 or Paes_1739 or MetaCyc_GHUT_127_MONOMER or MetaCyc_GHUT_1785_MONOMER

24. D-glucosamine-6-phosphate aminohydrolase (ketol isomerizing) (MNXR37125_i), EC 3.5.99.6
   H2O + 2-ammonio-2-deoxy-D-glucopyranose 6-phosphate(1-) <=> NH4(+) + beta-D-fructofuranose 6-phosphate(2-)  (intracellular)
   Genes: Paes_0125 or Paes_1739

Genes: Paes_1339, MetaCyc_GHUT_1375_MONOMER, Paes_0902, MetaCyc_GHUT_401_MONOMER, MetaCyc_GHUT_937_MONOMER, MetaCyc_GHUT_1779_MONOMER, Paes_2015, Paes_1003, MetaCyc_GHUT_1038_MONOMER, Paes_1727, MetaCyc_GHUT_1773_MONOMER, Paes_0386, Paes_1733, MetaCyc_GHUT_428_MONOMER, Paes_0234, Paes_2034, Paes_2250, MetaCyc_GHUT_2300_MONOMER, Paes_0125, Paes_1739, MetaCyc_GHUT_127_MONOMER, MetaCyc_GHUT_1785_MONOMER, Paes_1510, Paes_0378, Paes_1024, Paes_0698, MetaCyc_GHUT_722_MONOMER, Paes_2261, Paes_2318, Paes_2327, MetaCyc_GHUT_2311_MONOMER, MetaCyc_GHUT_2368_MONOMER, MetaCyc_GHUT_2377_MONOMER, Paes_0910, Paes_0169, Paes_2172, MetaCyc_GHUT_2221_MONOMER, MetaCyc_GHUT_2082_MONOMER, MetaCyc_GHUT_205_MONOMER